Pathway: Nucleotide excision repair - Thermosynechococcus sp. CL-1
KEGG pathway thec03420
Organism: Thermosynechococcus sp. CL-1 (Prokaryotes > Bacteria > Cyanobacteriota > Thermosynechococcus)
The steps and any description are KEGG's general ones. This genome's genes are matched to them by orthology.
Only part of this genome's gene assignments is listed here.
Class: Genetic Information Processing > Replication and repair

## Genes
  ligA (FFX45_01715): DNA ligase (NAD+) [K01972; EC 6.5.1.2]
  polA (FFX45_11295): DNA polymerase I [K02335; EC 2.7.7.7]
  uvrA (FFX45_08645): excinuclease ABC subunit A [K03701]
  uvrB (FFX45_05025): excinuclease ABC subunit B [K03702]
  uvrC (FFX45_07265): excinuclease ABC subunit C [K03703]
  mfd (FFX45_01305): transcription-repair coupling factor (superfamily II helicase) [K03723; EC 5.6.2.4]
